Reactions with no subsystem in Leptospira interrogans serovar Copenhageni
Subsystem of 44275.5 (emmamglass/PATHGENN), a genome-scale metabolic model of Leptospira interrogans serovar Copenhageni. It holds 95 reactions and 156 genes.
Gene identifiers with a prefix, such as lic:LIC_11140, appear to be sequence matches in KEGG and can belong to other species.

1. Melibiose Galactohydrolase (Glc-A)
   H2O + Melibiose <-> Galactose + ALPHA-D-GLUCOSE  (cytosol)
   Genes: lic:LIC_11140

2. Pled, EC 2.7.7.65
   2 GTP <-> cdiGMP + 2 PPi + 2 H+  (cytosol)
   Genes: samy:DB32_003169 or mbu:Mbur_1899 or csq:CSCA_1240 or psyh:D0S48_12660 or acp:A2cp1_2585 or pcay:FRD00_28285 or ccz:CCALI_01052 or dms:E8L03_02300 or des:DSOUD_1479 or mpy:Mpsy_1340 or mmet:MCMEM_0128 or dwd:DSCW_34400 or gba:J421_2715 or tph:TPChic_0981 or ppd:Ppro_1380 or tkm:TK90_0100 or mthr:MSTHT_0740 or tjr:TherJR_1765 or cale:FDN13_13375 or synp:Syn7502_00472 or mbu:Mbur_2108 or afw:Anae109_2257 or pdx:Psed_6431 or csn:Cyast_1025 or pace:A6070_09145 or ppsc:EHS13_33865 or slac:SKTS_23530 or ddf:DEFDS_1070 or sat:SYN_00875 or amyy:YIM_28115 or dto:TOL2_C38020 or kst:KSMBR1_1896 or sua:Saut_0637 or paco:AACT_2886 or agv:OJF2_49420 or dsf:UWK_03168

3. Phosphodiesterase (Misleading), EC 3.1.4.52
   H2O + cdiGMP <-> 5'-Phosphoguanylyl(3'->5')guanosine + H+  (cytosol)
   Genes: vas:GT360_09370 or lew:DAI21_21145 or amac:MASE_09290 or salh:HMF8227_02526 or mad:HP15_p187g91 or kor:AWR26_15100 or gxl:H845_1457 or enf:AKI40_0896 or keu:S101446_00590 or scot:HBA18_16695

4. tRNA-guanine:queuine tRNA-ribosyltransferase, EC 2.4.2.29
   Base Q + tRNA guanine <-> tRNA queuine + Guanine  (cytosol)
   Genes: psf:PSE_3210 or lil:LA_3095

5. Atp:L-Selenomethione S-Adenosyltransferase, EC 2.5.1.6
   Selenomethionine + H2O + ATP <-> Se-Adenosylselenomethionine + Phosphate + PPi + H+  (cytosol)
   Genes: lil:LA_2633

6. Methanol Hydrogen Peroxide Oxidoreductase, EC 1.11.1.21, 1.11.1.6, 1.11.1.7
   Methanol + H2O2 -> Formaldehyde + 2 H2O  (cytosol)
   Genes: lil:LA_1859 or sauo:BV401_39280

7. (FeFe)-hydrogenase, EC 1.12.7.2, 1.12.99.-
   2 Reducedferredoxin + 2 H+ <-> 2 Oxidizedferredoxin + H2  (cytosol)
   Genes: emi:Emin_1130 or nth:Nther_0884 or hala:Hrd1104_02780 or tsc:TSC_c14200 or barc:AOA65_1904 or thg:TCELL_1277

8. Hydrogen-sulfide:ferredoxin oxidoreductase, EC 1.8.7.1
   7 H+ + Selenite + 6 Reducedferredoxin <-> 3 H2O + Selenide + 6 Oxidizedferredoxin  (cytosol)
   Genes: lil:LA_4216

9. Zeta Carotene Hydrogen Donor Oxygen Oxidoreductase
   Neurosporene + H2 -> zeta-Carotene  (cytosol)
   Genes: pof:GS400_07980

10. dTDPglucose 4-epimerase, EC 5.1.3.2
   dTDPglucose <-> dTDP-galactose  (cytosol)
   Genes: lil:LA_3948 or vdi:Vdis_0456 or fcr:HYN56_01755 or lil:LA_1634 or lil:LA_4261 or lic:LIC_12202

11. Fructokinase, EC 2.7.1.1, 2.7.1.4
   ATP + D-Fructose <-> ADP + H+ + D-fructose-6-phosphate  (cytosol)
   Genes: bme:BMEI1779

12. CTP:tRNA cytidylyltransferase, EC 2.7.7.72
   tRNA with a 3' cytidine + CTP <-> tRNA with a 3' CC + PPi + H+  (cytosol)
   Genes: lbi:LEPBI_I2850 or fmo:C4N19_00565 or bba:Bd1820 or sth:STH1805

13. ATP:tRNA adenylyltransferase, EC 2.7.7.72
   tRNA with a 3' CC + ATP <-> tRNA with a 3' CCA end + PPi + H+  (cytosol)
   Genes: lbi:LEPBI_I2850 or fmo:C4N19_00565 or bba:Bd1820 or sth:STH1805

14. O3-Acetyl-L-serine acetate-lyase (adding hydrogen sulfide), EC 2.5.1.47, 2.5.1.49
   H2S2O3 + O-Acetyl-L-serine + trdrd <-> Acetate + Sulfite + H+ + L-Cysteine + trdox  (cytosol)
   Genes: lil:LA_2097 or lic:LIC_12082 or lic:LIC_11852

15. Citrate Oxaloacetate-Lyase (Forming Acetate From The Pro-S Carboxymethyl Group Of Citrate), EC 4.1.3.6
   Citrate <-> Acetate + Oxaloacetate  (cytosol)
   Genes: lil:LA_2841

16. Hydrogen Sulfide Nadp Oxidoreductase
   3 H2O + NADP + H2S <-> NADPH + 5 H+ + Sulfite  (cytosol)
   Genes: ppse:BN5_0692

17. O-Succinylhomoserine (Thiol)-Lyase, EC 2.5.1.48
   L-Cysteine + O-Succinyl-L-homoserine -> Cystathionine + Succinate + H+  (cytosol)
   Genes: lic:LIC_10101

18. Protein biosynthesis
   0.5 L-Alanine + 0.25 L-Arginine + 0.5 L-Asparagine + 0.5 L-Aspartate + 0.05 L-Cysteine + 0.25 L-Glutamine + 0.5 L-Glutamate + 0.5 Glycine + 0.05 L-Histidine + 0.5 L-Isoleucine + 0.5 L-Leucine + 0.5 L-Lysine + 0.25 L-Methionine + 0.5 L-Phenylalanine + 0.25 L-Proline + 0.5 L-Serine + 0.5 L-Threonine + 0.05 L-Tryptophan + 0.25 L-Tyrosine + 0.5 L-Valine + H2O + 20 ATP -> Protein biosynthesis + 20 ADP + 20 Phosphate  (cytosol)

19. Biomass Reaction
   0.4 Protein biosynthesis + 0.15 RNA transcription + 0.05 DNA replication + 0.05 Lipid + 0.2 Cofactor Pool + 20 H2O + 20 ATP -> Biomass + 20 ADP + 20 Phosphate  (cytosol)

20. Se-Adenosylselenohomocysteine hydrolase, EC 3.3.1.1
   Se-Adenosylselenohomocysteine + H2O <-> Selenohomocysteine + Adenosine  (cytosol)
   Genes: lil:LB_106

21. ATP:adenylylsulfate 3'-phosphotransferase, EC 2.7.1.25
   ATP + Adenylylselenate <-> 3'-Phosphoadenylylselenate + ADP + H+  (cytosol)
   Genes: aol:S58_11700 or nmv:NITMOv2_0338 or tmo:TMO_0687 or mym:A176_004709 or azc:AZC_0928 or trb:HB776_07385

22. 2-Acylglycerol Acylhydrolase, EC 3.1.1.23
   2-Glyceride + H2O <-> Carboxylic acid + H+ + Glycerol  (cytosol)
   Genes: pset:THL1_3734

23. Monocarboxylic acid amide amidohydrolase, EC 3.5.1.4
   Monocarboxylic acid amide + H2O <-> NH3 + Carboxylic acid  (cytosol)
   Genes: lil:LA_1333 or lagg:B0E33_10030 or lic:LIC_12392 or fbt:D770_25305

24. cardiolipin synthase (periplasmic, n-C18:0)
   2 Phosphatidylglycerol dioctadecanoyl <-> cardiolipin tetraoctadecanoyl + Glycerol  (cytosol)

25. cardiolipin hydrolase (periplasm, n-C18:0)
   cardiolipin tetraoctadecanoyl + H2O <-> 1,2-dioctadecanoyl-sn-glycerol 3-phosphate + Phosphatidylglycerol dioctadecanoyl  (cytosol)

26. stearoyl-1-acylglycerol-3-phosphate O-acyltransferase, EC 2.3.1.51
   H+ + strcoa + 1-octadecanoyl-sn-glycerol 3-phosphate <-> CoA + 1,2-dioctadecanoyl-sn-glycerol 3-phosphate  (cytosol)

27. Lipid composition
   0.005 Phosphatidylglycerophosphate ditetradecanoyl + 0.005 Phosphatidylglycerol dioctadecanoyl + 0.005 Diglucosyl-1,2 dipalmitoylglycerol + 0.005 Diglucosyl-1,2 dimyristoylglycerol + 0.005 Monoglucosyl-1,2 dipalmitoylglycerol + 0.005 Monoglucosyl-1,2 dimyristoylglycerol + 0.005 Phosphatidylglycerophosphate dihexadecanoyl -> Lipid  (cytosol)

28. (S)-2-Acetolactate pyruvate-lyase (carboxylating), EC 2.2.1.6
   2-Hydroxyethyl-ThPP + Pyruvate <-> (2S)-2-hydroxy-2-methyl-3-oxobutanoate + TPP  (cytosol)
   Genes: lic:LIC_11410 or lic:LIC_12764 or rub:GBA63_11955 or lil:LA_2570

29. (S)-2-Aceto-2-hydroxybutanoate pyruvate-lyase (carboxylating), EC 2.2.1.6
   2-Oxobutyrate + 2-Hydroxyethyl-ThPP <-> 2-Aceto-2-hydroxybutanoate + TPP  (cytosol)
   Genes: lic:LIC_11410 or lic:LIC_12764 or rub:GBA63_11955 or lil:LA_2570

30. 2-Acetolactate pyruvate-lyase (carboxylating), EC 2.2.1.6
   Pyruvate + 2-Hydroxyethyl-ThPP <-> TPP + ALCTT  (cytosol)
   Genes: lic:LIC_11410 or lic:LIC_12764 or rub:GBA63_11955 or lil:LA_2570

31. Acylphosphatase, EC 3.6.1.7
   1,3-Bisphospho-D-glycerate + H2O -> Phosphate + H+ + 3-Phosphoglycerate  (cytosol)
   Genes: lil:LA_3975

32. (3R)-3-hydroxyacyl-CoA hydro-lyase, EC 4.2.1.119
   (R)-3-Hydroxyacyl-CoA <-> trans-2-Enoyl-CoA + H2O  (cytosol)
   Genes: htu:Htur_2338

33. Aconitate Hydratase, Glyoxysome, EC 4.2.1.3
   Citrate <-> Isocitrate  (cytosol)
   Genes: hyf:DTO96_101282 or lic:LIC_20249

34. NADH:(quinone-acceptor) oxidoreductase, EC 1.6.5.2
   Vitamin K + NADH + H+ <-> Reduced Vitamin K + NAD  (cytosol)
   Genes: dat:HRM2_16600 or pact:CA264_10595

35. N-Acetylmuramoyl-Ala amidohydrolase, EC 3.5.1.28
   N-Acetylmuramoyl-Ala + H2O <-> N-Acetyl-D-muramoate + L-Alanine  (cytosol)
   Genes: lys:LBYS11_15145 or roc:HF520_02550 or tfr:BR63_15455 or lil:LA_2200 or lie:LIF_A0392 or cpo:COPRO5265_1143 or lic:LIC_10739

36. N-acyl-L-homoserine-lactone lactonohydrolase, EC 3.1.1.81
   N-Acyl-L-homoserine lactone + H2O <-> N-Acyl-L-homoserine + H+  (cytosol)
   Genes: lic:LIC_10092 or tav:G4V39_09295

37. (5-L-Glutamyl)-Peptide:Se-Methylselenocysteine 5-Glutamyltransferase, EC 2.3.2.2
   Se-Methylselenocysteine + (5-L-Glutamyl)-peptide <-> 5-L-Glutamyl-Se-methylselenocysteine + Peptide  (cytosol)
   Genes: lic:LIC_11813

38. gamma-glutamyltranspeptidase family protein, EC 2.3.2.2
   Leukotriene C4 + H2O <-> LTD4 + 2-Aminoglutaric acid  (cytosol)
   Genes: lic:LIC_11813

39. Gamma Glutamyl Beta Aminopropiononitrile Amidohydrolase
   2-Aminoglutaric acid + H+ + L-3-Cyanoalanine -> gamma-Glutamyl-3-aminopropiononitrile + H2O + CO2  (cytosol)
   Genes: lic:LIC_11813

40. 4-amino-4-deoxy-alpha-L-arabinopyranosyl ditrans,octacis-undecaprenyl phosphate:KDO2-lipid A 4-amino-4-deoxy-alpha-L-arabinopyranosyltransferase, EC 2.4.2.43
   kdo2-lipid a + Undecaprenyl phosphate alpha-L-Ara4N <-> alpha-Kdo-(2->4)-alpha-Kdo-(2->6)-[4-P-L-Ara4N]-lipid A + (2Z,6Z,10Z,14Z,18Z,22Z,26Z,30Z,34E,38E)-3,7,11,15,19,23,27,31,35,39,43-undecamethyltetratetraconta-2,6,10,14,18,22,26,30,34,38,42-undecaen-1-yl phosphate  (cytosol)
   Genes: wgl:WIGMOR_0620

41. UDP-glucose:ditrans,octacis-undecaprenyl-phosphate glucose phosphotransferase, EC 2.7.8.31
   (2Z,6Z,10Z,14Z,18Z,22Z,26Z,30Z,34E,38E)-3,7,11,15,19,23,27,31,35,39,43-undecamethyltetratetraconta-2,6,10,14,18,22,26,30,34,38,42-undecaen-1-yl phosphate + UDP-glucose <-> alpha-D-Glucopyranosyl-diphospho-ditrans,octacis-undecaprenol + UMP  (cytosol)
   Genes: psu:Psesu_2996 or agv:OJF2_64560 or hni:W911_04430

42. Undecaprenyl Phosphate-Alpha-L-Ara4N Transferase, EC 2.4.2.43
   Lipid IV(A) + Undecaprenyl phosphate alpha-L-Ara4N <-> Lipid IIA + (2Z,6Z,10Z,14Z,18Z,22Z,26Z,30Z,34E,38E)-3,7,11,15,19,23,27,31,35,39,43-undecamethyltetratetraconta-2,6,10,14,18,22,26,30,34,38,42-undecaen-1-yl phosphate  (cytosol)
   Genes: wgl:WIGMOR_0620

43. Undecaprenyl Phosphate-Alpha-L-Ara4N Transferase, EC 2.4.2.43
   kdo2-lipid iva + Undecaprenyl phosphate alpha-L-Ara4N <-> 4'-alpha-L-Ara4N-alpha-KDO-(2->4)-alpha-KDO-(2->6)-lipid IVA + (2Z,6Z,10Z,14Z,18Z,22Z,26Z,30Z,34E,38E)-3,7,11,15,19,23,27,31,35,39,43-undecamethyltetratetraconta-2,6,10,14,18,22,26,30,34,38,42-undecaen-1-yl phosphate  (cytosol)
   Genes: wgl:WIGMOR_0620

44. Udp Glucose Nad 6 Oxidoreductase
   H2O + NAD + UDP-glucose -> UDPglucuronate + NADH + 4 H+  (cytosol)
   Genes: lil:LA_1459

45. Alpha-D-Glucuronate:N-Acetyl-Beta-D-Galactosaminyl-(1->4)-Beta-D-Glucuronosyl-Proteoglycan 3-Beta-Glucuronosyltransferase, EC 2.4.1.226
   N-Acetyl-beta-D-galactosaminyl-(1->4)-beta-D- glucuronosylproteoglycan + UDPglucuronate <-> beta-D-Glucuronosyl-(1->3)-N-acetyl-beta-D-galactosaminyl-(1->4)- beta-D-glucuronosylproteoglycan + UDP  (cytosol)
   Genes: this:HZT40_01845 or pul:NT08PM_0488

46. Cytochrome C Oxidase, EC 1.7.2.1, 1.9.3.1
   O2 + 4 H+ + 4 Cytochrome c2+ <-> 2 H2O + 4 Cytochrome c3+  (cytosol)
   Genes: lic:LIC_10208 or lil:LA_0244 or lic:LIC_10209 or hhy:Halhy_4875

47. tRNA containing 5-carboxymethylaminomethyl-2-thiouridine:oxygenoxidoreductase, EC 1.5.3.-
   tRNA containing cnm5s2U + H2O + O2 <-> Glyoxalate + tRNA containing 5-aminomethyl-2-thiouridine + H2O2  (cytosol)
   Genes: lic:LIC_10648

48. S-adenosyl-L-methionine:tRNA 5-methylaminomethyl-2-thiouridinemethyltransferase, EC 2.1.1.61
   tRNA containing 5-aminomethyl-2-thiouridine + S-Adenosyl-L-methionine <-> tRNA containing 5-methylaminomethyl-2-thiouridylate + S-Adenosyl-homocysteine + H+  (cytosol)
   Genes: lic:LIC_10648

49. UDP-N-acetyl-D-glucosamine:protein-O-beta-N-acetyl-D-glucosaminyl transferase, EC 2.4.1.255
   [Protein]-L-serine + UDP-N-acetylglucosamine <-> [Protein]-3-O-(N-acetyl-D-glucosaminyl)-L-serine + UDP  (cytosol)
   Genes: mthd:A3224_11795 or tvi:Thivi_0880 or sye:Syncc9902_0114 or hadh:FRZ61_40400

50. rxn03282, EC 1.1.1.1
   5beta-Cholestane-3alpha,7alpha,26-triol + NAD <-> 3alpha,7alpha-Dihydroxy-5beta-cholestan-26-al + NADH + H+  (cytosol)
   Genes: lil:LA_0325 or tpe:Tpen_1516 or lic:LIC_11357 or bxe:Bxe_C1266 or lic:LIC_11586

51. 3alpha,7alpha-Dihydroxy-5beta-cholestan-26-al:NAD+ oxidoreductase, EC 1.2.1.3
   H2O + NAD + 3alpha,7alpha-Dihydroxy-5beta-cholestan-26-al <-> 3alpha,7alpha-Dihydroxy-5beta-cholestanate + NADH + 2 H+  (cytosol)
   Genes: sld:T261_0279 or lic:LIC_12761

52. 4-(phosphonooxy)threonine:NAD oxidoreductase, EC 1.1.1.262
   NAD + 4-(Phosphonooxy)-threonine -> NADH + CO2 + 3-Amino-2-oxopropyl phosphate  (cytosol)
   Genes: lic:LIC_12820

53. [enzyme]-S-sulfanylcysteine:tRNA-uridine sulfurtransferase(ATP-hydrolysing), EC 2.8.1.4
   tRNA uridine + C15812 + ATP <-> tRNA containing s2U + C15811 + PPi + AMP  (cytosol)
   Genes: lil:LA_1487

54. 4a-hydroxytetrahydrobiopterin hydro-lyase, EC 4.2.1.96
   4a-Hydroxytetrahydrobiopterin <-> Dihydrobiopterin + H2O  (cytosol)
   Genes: lil:LB_335

55. ATP:N-acetyl-D-glucosamine 1-phosphotransferase, EC 2.7.1.162
   ATP + N-Acetyl-beta-D-glucosamine <-> 2-acetamido-2-deoxy-1-O-phosphonato-alpha-D-glucopyranose + ADP + H+  (cytosol)
   Genes: lagg:B0E33_08875 or bsto:C0V70_18545

56. ethanol:quinone oxidoreductase, EC 1.1.5.5
   Ethanol + Q <-> Acetaldehyde + QH2  (cytosol)
   Genes: izh:FEM41_11950

57. 3'(2'),5'-BISPHOSPHATE-NUCLEOTIDASE-RXN, EC 3.1.3.7
   H2O + Adenosine 3-5-bisphosphate -> Phosphate + AMP  (cytosol)
   Genes: dat:HRM2_10850 or kst:KSMBR1_2007

58. GDP-mannose:GlcA-beta-(1->2)-D-Man-alpha-(1->3)-D-Glc-beta-(1->4)-D-Glc-alpha-1-diphospho-ditrans,octacis-undecaprenol 4-beta-mannosyltransferase, EC 2.4.1.251
   D-GlcA-beta-(1->2)-D-Man-alpha-(1->3)-D-Glc-beta-(1->4)-D-Glc-alpha-1-diphospho-ditrans,octacis-undecaprenol + GDP-mannose <-> D-Man-beta-(1,4)- GlcA-beta-(1,2)-D-Man-alpha-(1,3)-D-Glc-beta-(1,4)-Glc-alpha-1-diphosphoundecaprenol + GDP  (cytosol)
   Genes: mik:FOE78_04005

59. Dihydrolipoyllysine-Residue (2-Methylpropanoyl)Transferase, Isovaleryl-Coa Forming, EC 2.3.1.168
   S-(3-Methylbutanoyl)-dihydrolipoamide + CoA <-> Dihydrolipoamide + Isovaleryl-CoA  (cytosol)
   Genes: efv:CHH26_09260

60. Dihydrolipoamide Dehydrogenase, EC 1.8.1.4
   NAD + Dihydrolipoamide <-> Lipoamide + NADH + H+  (cytosol)
   Genes: lic:LIC_11803 or lic:LIC_11159 or lic:LIC_12475

61. PYRUVATEDECARB-RXN, EC 1.2.4.1
   Pyruvate + H+ + Lipoamide -> CO2 + S-Acetyldihydrolipoamide  (cytosol)
   Genes: lil:LA_2010 or lil:LA_2009

62. 3-Methyl-2-Oxobutanoate:Lipoamide Oxidoreductase(Decarboxylating And Acceptor-2-Methylpropanoylating), EC 1.2.4.4
   H+ + 3-Methyl-2-oxobutanoate + Lipoamide -> CO2 + S-(2-Methylpropionyl)-dihydrolipoamide  (cytosol)
   Genes: stq:Spith_2022

63. 2-oxoisovalerate dehydrogenase, putative / 3-methyl-2-oxobutanoate dehydrogenase, putative / branched-chain alpha-keto acid dehydrogenase E1 alpha subunit, putative, EC 1.2.4.4
   2-Oxo-3-methylvalerate + H+ + Lipoamide <-> CO2 + S-(2-Methylbutanoyl)-dihydrolipoamide  (cytosol)
   Genes: stq:Spith_2022

64. Dihydrolipoyllysine-Residue (2-Methylpropanoyl)Transferase, 2-Methylbutanoyl-Coa Forming, EC 2.3.1.168
   S-(2-Methylbutanoyl)-dihydrolipoamide + CoA <-> 2-Methylbutyryl-CoA + Dihydrolipoamide  (cytosol)
   Genes: efv:CHH26_09260

65. Protein N6 Octanoyl Lysine Sulfur Sulfurtransferase
   2 S + S-Adenosyl-L-methionine + Protein N6-(octanoyl)lysine <-> L-Methionine + H+ + 5'-Deoxyadenosine + Protein N6-(lipoyl)lysine  (cytosol)
   Genes: lic:LIC_11646

66. 1-Carboxyvinyl carboxyphosphonate phosphorylmutase (decarboxylating), EC 2.7.8.23
   Carboxyphosphonoenolpyruvate + H+ <-> (Hydroxyphosphinyl)pyruvate + CO2  (cytosol)
   Genes: ag:CAA48139

67. biotin carboxylase, EC 6.3.4.14
   Holo-[carboxylase] + ATP + H2CO3 <-> Carboxybiotin-carboxyl-carrier protein + ADP + Phosphate + H+  (cytosol)
   Genes: asip:AQUSIP_19940

68. 2-Propyn-1-al:NAD+ oxidoreductase, EC 1.2.1.3
   2-Propyn-1-al + H2O + NAD <-> Propynoate + NADH + 2 H+  (cytosol)
   Genes: sld:T261_0279 or lic:LIC_12761

69. Histidinol dehydrogenase, EC 1.1.1.23
   H2O + 2 NAD + L-Histidinol <-> 2 NADH + 3 H+ + L-Histidine  (cytosol)
   Genes: lic:LIC_11453

70. 2-dehydro-L-idonate:NADP+ 5-oxidoreductase, EC 1.1.1.274
   2-Dehydro-D-galactonate + NADP <-> 2,5-diketo-D-gluconate + NADPH + H+  (cytosol)
   Genes: amyy:YIM_39670

71. 1.3.1.10-RXN, EC 1.3.1.104, 1.3.1.39
   Acyl-[acyl-carrier protein] + NADP <-> trans-2,3-Dehydroacyl-[acyl-carrier protein] + NADPH + H+  (cytosol)
   Genes: lkm:EFP84_19320

72. Nicotinate Nucleotide Pyrophosphate Phosphoribosyltransferase Carboxylating
   H+ + 5 PRPP + 3 Quinolinate -> 13 CO + 6 PPi + 3 Nicotinate ribonucleotide  (cytosol)
   Genes: lil:LA_3086

73. Udp-N-Acetyl-D-Galactosamine:D-Glucuronyl-N-Acetyl-1,3-Beta-D-Galactosaminylproteoglycan Beta-1,4-N-Acetylgalactosaminyltransferase, EC 2.4.1.175
   D-Glucuronyl-N-acetyl-1,3-beta-D-galactosaminylproteoglycan + UDP-N-acetyl-D-galactosamine <-> N-Acetyl-beta-D-galactosaminyl-1,4-beta-D-glucuronyl-N-acetyl-1,3- beta-D-galactosaminylproteoglycan + UDP  (cytosol)
   Genes: this:HZT40_01845 or pul:NT08PM_0488

74. GDP-mannose:D-Glc-beta-(1->4)-Glc-alpha-1-diphospho-ditrans,octacis-undecaprenol 3-alpha-mannosyltransferase, EC 2.4.1.252
   D-Glc-beta-(1->4)-Glc-alpha-1-diphospho-ditrans,octacis-undecaprenol + GDP-mannose <-> D-Man-alpha-(1->3)-D-Glc-beta-(1->4)-D-Glc-alpha-1-diphospho-ditrans,octacis-undecaprenol + GDP  (cytosol)
   Genes: fes:HER31_17020

75. myristoyl-UDP-glucosyltransferase (monoglucosyl)
   1,2-Diacyl-sn-glycerol ditetradecanoyl + UDP-glucose <-> UDP + Monoglucosyl-1,2 dimyristoylglycerol  (cytosol)

76. myristoyl-UDP-glucosyltransferase (diglucosyl)
   UDP-glucose + Monoglucosyl-1,2 dimyristoylglycerol <-> UDP + Diglucosyl-1,2 dimyristoylglycerol  (cytosol)

77. diacylglycerol kinase (n-C16:0), EC 2.7.1.107
   1,2-Diacyl-sn-glycerol dihexadecanoyl + ATP <-> 1,2-dihexadecanoyl-sn-glycerol 3-phosphate + ADP  (cytosol)

78. CDP-Diacylglycerol pyrophostatase (n-C16:0), EC 3.6.1.26
   CDP-1,2-dihexadecanoylglycerol + H2O <-> CMP + H+ + 1,2-dihexadecanoyl-sn-glycerol 3-phosphate  (cytosol)

79. Phospholipase A1 (phosphatidate, n-C16:0) (periplasm), EC 3.1.1.32
   H2O + 1,2-dihexadecanoyl-sn-glycerol 3-phosphate <-> 2-hexadecanoyl-sn-glycerol 3-phosphate + H+ + Palmitate  (cytosol)

80. Lysophospholipase L2 (2-acylglycerophosphotidate, n-C16:0), EC 3.1.1.5
   H2O + 2-hexadecanoyl-sn-glycerol 3-phosphate <-> 2 H+ + Glycerol-3-phosphate + Palmitate  (cytosol)

81. Phosphatidylglycerol synthase (n-C16:0), EC 2.7.8.5
   CDP-1,2-dihexadecanoylglycerol + Glycerol-3-phosphate <-> Phosphatidylglycerophosphate dihexadecanoyl + CMP  (cytosol)

82. myristoyl-glycerol-3-phosphate O-acyltransferase, EC 2.3.1.15
   Glycerol-3-phosphate + Myristoyl-CoA <-> 1-tetradecanoyl-sn-glycerol 3-phosphate + CoA  (cytosol)

83. myristoyl-1-acylglycerol-3-phosphate O-acyltransferase, EC 2.3.1.51
   H+ + Myristoyl-CoA + 1-tetradecanoyl-sn-glycerol 3-phosphate <-> CoA + 1,2-ditetradecanoyl-sn-glycerol 3-phosphate  (cytosol)

84. diacylglycerol kinase (n-C14:0), EC 2.7.1.107
   ATP + 1,2-Diacyl-sn-glycerol ditetradecanoyl <-> 1,2-ditetradecanoyl-sn-glycerol 3-phosphate + ADP  (cytosol)

85. CDP-Diacylglycerol pyrophostatase (n-C14:0), EC 3.6.1.26
   CDP-1,2-ditetradecanoylglycerol + H2O <-> CMP + H+ + 1,2-ditetradecanoyl-sn-glycerol 3-phosphate  (cytosol)

86. Phosphatidylglycerol synthase (n-C14:0), EC 2.7.8.5
   Glycerol-3-phosphate + CDP-1,2-ditetradecanoylglycerol <-> CMP + Phosphatidylglycerophosphate ditetradecanoyl  (cytosol)

87. RNA transcription
   0.5 CTP + 0.5 UTP + 2 ATP + 0.5 GTP + H2O -> RNA transcription + 2 ADP + 2 Phosphate + PPi  (cytosol)

88. palmitoyl-UDP-glucosyltransferase (monoglucosyl)
   UDP-glucose + 1,2-Diacyl-sn-glycerol dihexadecanoyl <-> UDP + Monoglucosyl-1,2 dipalmitoylglycerol  (cytosol)

89. palmitoyl-UDP-glucosyltransferase (diglucosyl)
   UDP-glucose + Monoglucosyl-1,2 dipalmitoylglycerol <-> UDP + Diglucosyl-1,2 dipalmitoylglycerol  (cytosol)

90. Sodium Pump, EC 3.6.3.9, 7.2.2.l
   H2O [extracellular] + ATP [cytosol] + 2 K+ [extracellular] + 3 Na+ [extracellular] <-> 2 K+ [cytosol] + ADP [cytosol] + Phosphate [cytosol] + H+ [cytosol] + 3 Na+ [cytosol]

91. L-Aspartate:ammonia ligase (ADP-forming), EC 6.3.1.4
   ATP + NH3 + L-Aspartate -> L-Asparagine + ADP + Phosphate + H+  (cytosol)

92. stearoyl-CoA desaturase (n-C18:0CoA -> n-C18:1CoA)
   NADPH + O2 + 2 H+ + strcoa <-> 2 H2O + NADP + Octadecenoyl-CoA  (cytosol)

93. Fatty acid oxidation (double bond on even num. carbon), peroxisomal
   Octadecenoyl-CoA + 8 H2O + 8 NAD + NADPH + 8 O2 + 8 CoA <-> 8 NADH + NADP + 9 Acetyl-CoA + 8 H2O2 + 8 H+  (cytosol)

94. Cofactor Pool
   0.005 Mn2+ + 0.005 Ca2+ + 0.005 BIOT + 0.005 PAN + 0.005 Pyridoxol + 0.005 Folate + 0.005 Nicotinamide + 0.005 ABEE + 0.005 Riboflavin + 0.005 Thiamin + 0.005 Co2+ + 0.005 Mg + 0.005 Na+ + 0.005 Fe2+ + 0.005 K+ + 0.005 Cl- + 0.005 Acetyl-CoA + 0.0005 CoA + 0.0005 FAD + 0.005 NAD + 0.005 NADH + 0.005 NADP + 0.005 NADPH + 0.005 ATP + 0.005 ADP + 0.5 Phosphate + 0.005 PPi + 0.005 GTP + 0.005 GDP -> Cofactor Pool  (cytosol)

95. DNA replication
   dATP + 0.5 dCTP + TTP + 0.5 dGTP + 4 ATP + H2O -> DNA replication + 4 ADP + 4 Phosphate + PPi  (cytosol)